# Cardiolipin Biosynthesis CL(14:0/14:0/18:1(9Z)/20:4(8Z,11Z,14Z,17Z)) (SMP0082737, PW083755)

Organism: Caenorhabditis elegans
Category: Metabolic

## Summary
Cardiolipin (CL) is an important component of the inner mitochondrial membrane where it constitutes about 20% of the total lipid composition. It is essential for the optimal function of numerous enzymes that are involved in mitochondrial energy metabolism (Wikipedia). Cardiolipin biosynthesis occurs mainly in the mitochondria, but there also exists an alternative synthesis route for CDP-diacylglycerol that takes place in the endoplasmic reticulum. This second route may supplement this pathway. All membrane-localized enzymes are coloured dark green in the image. First, dihydroxyacetone phosphate (or glycerone phosphate) from glycolysis is used by the cytosolic enzyme glycerol-3-phosphate dehydrogenase [NAD(+)] to synthesize sn-glycerol 3-phosphate. Second, the mitochondrial outer membrane enzyme glycerol-3-phosphate acyltransferase esterifies an acyl-group to the sn-1 position of sn-glycerol 3-phosphate to form 1-acyl-sn-glycerol 3-phosphate (lysophosphatidic acid or LPA). Third, the enzyme 1-acyl-sn-glycerol-3-phosphate acyltransferase converts LPA into phosphatidic acid (PA or 1,2-diacyl-sn-glycerol 3-phosphate) by esterifying an acyl-group to the sn-2 position of the glycerol backbone. PA is then transferred to the inner mitochondrial membrane to continue cardiolipin synthesis. Fourth, magnesium-dependent phosphatidate cytidylyltransferase catalyzes the conversion of PA into CDP-diacylglycerol. Fifth, CDP-diacylglycerol--glycerol-3-phosphate 3-phosphatidyltransferase synthesizes phosphatidylglycerophosphate (PGP). Sixth, phosphatidylglycerophosphatase and protein-tyrosine phosphatase dephosphorylates PGP to form phosphatidylglycerol (PG). Last, cardiolipin synthase catalyzes the synthesis of cardiolipin by transferring a phosphatidyl group from a second CDP-diacylglycerol to PG.

## Proteins
Probable glycerol-3-phosphate dehydrogenase 2 (gpdh-2, P34517); Probable cardiolipin synthase (CMP-forming) (crls-1, O01916); Uncharacterized protein (F13D11.3, Q19388); CDP-diacylglycerol--glycerol-3-phosphate 3-phosphatidyltransferase (pgs-1, Q9BL79); Phosphatidate cytidylyltransferase (cdgs-1, P53439); Putative 1-acyl-sn-glycerol-3-phosphate acyltransferase acl-1 (acl-1, Q93841); Probable glycerol-3-phosphate acyltransferase, mitochondrial (acl-6, Q22949)

## Metabolites
CDP-DG(14:0/14:0); CDP-DG(18:1(9Z)/20:4(8Z,11Z,14Z,17Z)); CL(14:0/14:0/18:1(9Z)/20:4(8Z,11Z,14Z,17Z)); Coenzyme A; Cytidine monophosphate; Cytidine triphosphate; Dihydroxyacetone phosphate; Glycerol 3-phosphate; Hydrogen Ion; LPA(14:0/0:0); NAD; NADH; PA(14:0/14:0); PG(14:0/14:0); PGP(14:0/14:0); Phosphate; Pyrophosphate; Tetradecanoyl-CoA; Water

## Steps
1. NADH + Dihydroxyacetone phosphate + Hydrogen Ion => NAD + Glycerol 3-phosphate; catalyst: Glycerol-3-phosphate dehydrogenase [NAD(+)], cytoplasmic (gpdh-2)
2. Tetradecanoyl-CoA + Glycerol 3-phosphate => Coenzyme A + LPA(14:0/0:0); catalyst: Probable glycerol-3-phosphate acyltransferase, mitochondrial (acl-6)
3. LPA(14:0/0:0) + Tetradecanoyl-CoA => Coenzyme A + PA(14:0/14:0); catalyst: Putative 1-acyl-sn-glycerol-3-phosphate acyltransferase acl-1 (acl-1)
4. Transport: PA(14:0/14:0) [Mitochondrial Outer Membrane] => PA(14:0/14:0) [Mitochondrial Inner Membrane]
5. PA(14:0/14:0) + Cytidine triphosphate => CDP-DG(14:0/14:0) + Pyrophosphate; catalyst: Phosphatidate cytidylyltransferase (cdgs-1); EC 2.7.7.41
6. CDP-DG(14:0/14:0) + Glycerol 3-phosphate => Cytidine monophosphate + PGP(14:0/14:0); catalyst: CDP-diacylglycerol--glycerol-3-phosphate 3-phosphatidyltransferase (pgs-1); EC 2.7.8.5
7. Water + PGP(14:0/14:0) => PG(14:0/14:0) + Phosphate; catalyst: Uncharacterized protein (F13D11.3)
8. PG(14:0/14:0) + CDP-DG(18:1(9Z)/20:4(8Z,11Z,14Z,17Z)) => Cytidine monophosphate + CL(14:0/14:0/18:1(9Z)/20:4(8Z,11Z,14Z,17Z)); catalyst: Probable cardiolipin synthase (CMP-forming) (crls-1)

## Linked pathways
Glycolysis via Dihydroxyacetone phosphate